Inositol phosphate metabolism in Lacticaseibacillus paracasei subsp. paracasei Lpp7
Subsystem of Lactobacillus paracasei subsp. paracasei Lpp7 (Tjmoutinho/Lactobacillus), a genome-scale metabolic model of Lacticaseibacillus paracasei subsp. paracasei Lpp7. It holds 3 reactions and 3 genes.
The model file names no subsystems; reactions are grouped by the subsystem or pathway that their identifiers have in BiGG, VMH, KEGG or MetaCyc, so a group may be only a fragment of its pathway.

1. 1D-myo-Inositol 1-phosphate phosphohydrolase, EC 3.1.3.25
   H2O + Inositol 1-phosphate -> Phosphate + L-Inositol  (cytosol)
   Genes: 1256200_._3_._peg_._1395

2. ATP:1D-myo-inositol-1,3,4,6-tetrakisphosphate 5-phosphotransferase, EC 2.7.1.140
   ATP + Inositol 1,3,4,6-tetrakisphosphate <-> ADP + Inositol 1,3,4,5,6-pentakisphosphate  (cytosol)
   Genes: 1256200_._3_._peg_._1108 or 1256200_._3_._peg_._999

3. 1D-myo-Inositol 4-phosphate phosphohydrolase, EC 3.1.3.25
   H2O + Inositol 4-phosphate -> Phosphate + L-Inositol  (cytosol)
   Genes: 1256200_._3_._peg_._1395

Genes: 1256200_._3_._peg_._1395, 1256200_._3_._peg_._1108, 1256200_._3_._peg_._999